Ether lipid metabolism in Robertmurraya massiliosenegalensis JC6
Subsystem of 1034347.3 (emmamglass/ProbioticsAndWomensHealth), a genome-scale metabolic model of Robertmurraya massiliosenegalensis JC6. It holds 3 reactions and 4 genes.
The model file names no subsystems; reactions are grouped by the subsystem or pathway that their identifiers have in BiGG, VMH, KEGG or MetaCyc, so a group may be only a fragment of its pathway.
Gene identifiers with a prefix, such as abf:AMK58_13190, appear to be sequence matches in KEGG and can belong to other species.

- Plasmenylethanolamine + H2O <=> 2-Acyl-1-(1-alkenyl)-sn-glycero-3-phosphate + H+ + Aminoethanol in the cytosol. R07385 (EC 3.1.4.4), encoded by abf:AMK58_13190 or pprf:DPRO_1097 or fsi:Flexsi_0525.
- 1-Radyl-2-acyl-sn-glycero-3-phosphocholine + H2O <=> 1-Alkyl-sn-glycero-3-phosphocholine + Carboxylic acid + H+ in the cytosol. Plasmanylcholine 2-acylhydrolase (EC 3.1.1.4), encoded by lal:AT746_06250.
- H2O + Plasmenylethanolamine <=> 1-Alkenylglycerophosphoethanolamine + Carboxylic acid + H+ in the cytosol. Plasmenylethanolamine 2-acylhydrolase (EC 3.1.1.4), encoded by lal:AT746_06250.